One subsystem of lane122s000524_shovill (franciscozorrilla/soil_auxo), a genome-scale metabolic model of an organism or community that the file does not name: 28 reactions and 23 genes.
The model file names no subsystems; reactions are grouped by the subsystem or pathway that their identifiers have in BiGG, VMH, KEGG or MetaCyc, so a group may be only a fragment of its pathway.

reaction | equation | compartment | EC | gene rule | PMID
Acetylornithine deacetylase | N2-Acetyl-L-ornithine + H2O => Acetate + L Ornithine | cytosol | 3.5.1.14, 3.5.1.16 | contig00010_151 | -
N6 acetyl LL 2 6 diaminoheptanedioate amidohydrolase | N6 Acetyl LL 2 6 diaminopimelate + H2O <=> LL-2,6-Diaminoheptanedioate + Acetate | cytosol | - | contig00002_225 | -
Ornithine carbamoyltransferase | Carbamoyl phosphate + L Ornithine <=> L-Citrulline + H+ + Phosphate | cytosol | 2.1.3.3 | contig00002_377 | -
Ornithine transacetylase | N2-Acetyl-L-ornithine + L-Glutamate <=> N-Acetyl-L-glutamate + L Ornithine | cytosol | 2.3.1.35 | contig00002_380 | -
Ornithine transaminase | 2-Oxoglutarate + L Ornithine => L-Glutamate 5-semialdehyde + L-Glutamate | cytosol | 2.6.1.13 | contig00005_368 | -
Acetyl L L diaminopimelate aminotransferase | N Acetyl L 2 amino 6 oxopimelate + L-Glutamate => N6 Acetyl LL 2 6 diaminopimelate + 2-Oxoglutarate | cytosol | - | contig00002_256 | -
Histidinol phosphate transaminase | L-Glutamate + 3-(Imidazol-4-yl)-2-oxopropyl phosphate <=> 2-Oxoglutarate + L-Histidinol phosphate | cytosol | 2.6.1.9 | contig00001_128 | -
Tetrahydrodipicolinate acetyltransferase | Acetyl-CoA + H2O + 2,3,4,5-Tetrahydrodipicolinate <=> N Acetyl L 2 amino 6 oxopimelate + CoA | cytosol | 2.3.1.-, 2.3.1.89 | contig00002_226 | -
Arginase | L-Arginine + H2O => L Ornithine + Urea | cytosol | 3.5.3.1 | contig00016_2 | -
Dihydroxy acid dehydratase  2 3 dihydroxy 3 methylpentanoate | (R)-2,3-Dihydroxy-3-methylpentanoate => R 2 Oxo 3 methylpentanoate + H2O | cytosol | - | contig00001_408 | -
Isoleucine dehydrogenase | H2O + L-Isoleucine + NAD+ <=> R 2 Oxo 3 methylpentanoate + H+ + NADH + Ammonium | cytosol | 1.4.1.20, 1.4.1.9 | contig00002_415 | -
2 3 diketo 5 methylthiopentyl 1 phosphate enolase | 2,3-diketo-5-methylthio-1-phosphopentane <=> 2 hydroxy 3 keto 5 methylthiopentenyl 1 phosphate + H+ | cytosol | 3.1.3.77, 5.3.2.5 | contig00002_284 | -
2 hydroxy 3 keto 5 methylthiopentenyl 1 phosphate phophatase | 2 hydroxy 3 keto 5 methylthiopentenyl 1 phosphate + H2O => 1 2 dihydroxy 3 keto 5 methylthiopentene + H+ + Phosphate | cytosol | - | contig00002_285 | -
3 hydroxyisobutyryl CoA hydrolase | H2O + S 3 Hydroxyisobutyryl CoA C25H38N7O18P3S => 3-Hydroxy-2-methylpropanoate + CoA + 2 H+ | cytosol | 3.1.2.4 | - | -
3 hydroxyisobutyrate dehydrogenase | 3-Hydroxy-2-methylpropanoate + NAD+ => 2-Methyl-3-oxopropanoate + H+ + NADH | cytosol | - | - | -
Imidazole glycerol 3 phosphate synthase | L-Glutamine + 5-[(5-phospho-1-deoxyribulos-1-ylamino)methylideneamino]-1-(5-phosphoribosyl)imidazole-4-carboxamide => 5-Amino-1-(5-Phospho-D-ribosyl)imidazole-4-carboxamide + D-erythro-1-(Imidazol-4-yl)glycerol 3-phosphate + L-Glutamate + H+ | cytosol | 2.4.2.-, 4.1.3.- | contig00001_21 | -
Imidazoleglycerol phosphate dehydratase | D-erythro-1-(Imidazol-4-yl)glycerol 3-phosphate => H2O + 3-(Imidazol-4-yl)-2-oxopropyl phosphate | cytosol | 4.2.1.19 | contig00001_18 | -
Imidazolonepropionase | 4-Imidazolone-5-propanoate + H2O => N-Formimidoyl-L-glutamate | cytosol | 3.5.2.7 | contig00003_66 | -
Formimidoylglutamase | N-Formimidoyl-L-glutamate + H2O => Formamide + L-Glutamate | cytosol | 3.5.3.8 | contig00003_67 | -
L methionine R oxide reductase  trdrd | L methionine R oxide + Reduced thioredoxin => H2O + L-Methionine + Oxidized thioredoxin | cytosol | - | - | -
L methionine S oxide reductase  H2O2 | Hydrogen peroxide + L-Methionine => H2O + L Methionine S oxide | cytosol | - | contig00001_398 | -
L methionine S oxide reductase  trdrd | L Methionine S oxide + Reduced thioredoxin => H2O + L-Methionine + Oxidized thioredoxin | cytosol | 1.8.4.13, 1.8.4.14 | contig00001_398 | -
Methylmalonate semialdehyde dehydrogenase  acylating | CoA + S Methylmalonate semialdehyde + NAD+ => CO2 + NADH + Propanoyl-CoA | cytosol | - | contig00006_166 | -
Phosphoribosyl AMP cyclohydrolase | H2O + 1-(5-Phosphoribosyl)-AMP => 1-(5-Phosphoribosyl)-5-[(5-phosphoribosylamino)methylideneamino]imidazole-4-carboxamide | cytosol | 3.5.4.19 | contig00001_22 | -
Sulfinoalanine decarboxylase | L-Cysteate + H+ => CO2 + Taurine | cytosol | 4.1.1.15, 4.1.1.29 | - | -
O succinylhomoserine lyase  methanethiol | Methanethiol + O-Succinyl-L-homoserine => H+ + L-Methionine + Succinate | cytosol | 4.2.99.9 | contig00002_508 | -
Tryptophanase  L cysteine | L-Cysteine + H2O => Hydrogen sulfide + Ammonium + Pyruvate | cytosol | 4.4.1.1, 4.4.1.28, 4.4.1.8 | contig00002_619 | -
2 keto 4 methylthiobutyrate transamination | 2-keto-4-methylthiobutyrate + L-Aspartate => L-Methionine + Oxaloacetate | cytosol | - | contig00002_283 | -

Subsystem: Amino acids and related molecules